Staphylococcus_warneri (ChildrenGutMicrobialGEMs): Histidine metabolism
Organism: Staphylococcus warneri
6 reactions.

- H2O + NAD + Imidazole acetaldehyde → 2 H+ + NADH + 4-Imidazoleacetate in the cytosol. Imidazole acetaldehyde:NAD+ oxidoreductase (EC 1.2.1.3), no gene assigned.
- H2O + 4-Imidazolone-5-propanoate → N-Formimino-L-glutamate in the cytosol. 4-imidazolone-5-propanoate amidohydrolase (EC 3.5.2.7), no gene assigned.
- 2-Oxoglutarate + L-histidinol-phosphate ⇌ L-Glutamate + imidazole acetol-phosphate in the cytosol. 5-Amino-2-oxopentanoate:2-oxoglutarate aminotransferase (EC 2.6.1.9), no gene assigned.
- L-Glutamate + Formamide → H2O + N-Formimino-L-glutamate in the cytosol. N-Formimino-L-glutamate formiminohydrolase (EC 3.5.3.8), no gene assigned.
- 4-Imidazolone-5-propanoate ⇌ H2O + Urocanate in the cytosol. 4,5-Dihydro-4-oxo-5-imidazolepropanoate hydro-lyase (EC 4.2.1.49), no gene assigned.
- L-Histidine → NH3 + Urocanate in the cytosol. L-Histidine ammonia-lyase (EC 4.3.1.3), no gene assigned.